Heme and Siroheme Biosynthesis in Staphylococcus aureus subsp. aureus USA300
Subsystem of Staphylococcus_aureus_subsp._aureus_USA300_SEED_model (yw595/SEED), a genome-scale metabolic model of Staphylococcus aureus subsp. aureus USA300. It holds 11 reactions and 11 genes.

reaction | equation | compartment | EC | gene rule | PMID
S-Adenosyl-L-methionine:uroporphyrin-III C-methyltransferase | 2 H+ + Siroheme <=> Sirohydrochlorin + Fe2+ | cytosol | 4.99.1.4 | peg.433 | -
Protoporphyrin ferro-lyase | Protoporphyrin + Fe2+ <=> Heme + 2 H+ | cytosol | 4.99.1.1 | peg.1572 | -
L-glutamate-semialdehyde: NADP+ | NADPH + H+ + L-Glutamyl-tRNA-Glu <=> NADP + L-Glutamate1-semialdehyde + tRNA-Glu | cytosol | 1.2.1.70 | peg.829 | -
(S)-4-Amino-5-oxopentanoate 4,5-aminomutase | 5-Aminolevulinate <=> L-Glutamate1-semialdehyde | cytosol | 5.4.3.8 | (peg.1756) or (peg.693) | -
Protoporphyrinogen-IX:oxygen oxidoreductase | 3 O2 + 2 ProtoporphyrinogenIX <=> 6 H2O + 2 Protoporphyrin | cytosol | 1.3.3.4 | peg.1571 | -
5-Aminolevulinate hydro-lyase(adding 5-aminolevulinate and | 2 5-Aminolevulinate => 2 H2O + H+ + Porphobilinogen | cytosol | 4.2.1.24 | peg.694 | -
Porphobilinogen ammonia-lyase (polymerizing) | H2O + 4 Porphobilinogen => 4 NH3 + Hydroxymethylbilane | cytosol | 4.3.1.8 | peg.827 | -
Hydroxymethylbilane hydro-lyase(cyclizing) | Hydroxymethylbilane <=> H2O + UroporphyrinogenIII | cytosol | 4.2.1.75 | peg.695 | -
Uroporphyrinogen-III carboxy-lyase | 4 H+ + UroporphyrinogenIII <=> 4 CO2 + CoproporphyrinogenIII | cytosol | 4.1.1.37 | peg.1573 | -
S-Adenosyl-L-methionine:uroporphyrin-III C-methyltransferase | 2 S-Adenosyl-L-methionine + UroporphyrinogenIII <=> 2 S-Adenosyl-homocysteine + 2 H+ + Precorrin 2 | cytosol | 2.1.1.107 | peg.431 | -
Uroporphyrinogen I carboxy-lyase | 4 H+ + UroporphyrinogenI <=> 4 CO2 + CoproporphyrinogenI | cytosol | 4.1.1.37 | peg.1573 | -

Genes: peg.433, peg.1573, peg.827, peg.829, peg.1572, peg.1571, peg.694, peg.695, peg.431, peg.1756, peg.693